# De Novo Triacylglycerol Biosynthesis TG(24:1(15Z)/24:1(15Z)/20:4(5Z,8Z,11Z,14Z)) (PW158132)

Organism: Bos taurus
Category: Metabolic
Propagated by homology from PW024837

## Description
A triglyceride (TG, triacylglycerol, TAG, or triacylglyceride) is an ester derived from glycerol and three fatty acids. Triglycerides are the main constituents of body fat in humans and other animals, as well as vegetable fat. They are also present in the blood to enable the bidirectional transference of adipose fat and blood glucose from the liver, and are a major component of human skin oils. (Wikipedia) De novo biosynthesis of triglycerides is also known as the phosphatidic acid pathway, and it is mainly associated with the liver and adipose tissue. All membrane-localized enzymes are coloured dark green in the image. First, dihydroxyacetone phosphate (or glycerone phosphate) from glycolysis is used by the cytosolic enzyme glycerol-3-phosphate dehydrogenase [NAD(+)] to synthesize sn-glycerol 3-phosphate. Second, the mitochondrial outer membrane enzyme glycerol-3-phosphate acyltransferase esterifies an acyl-group to the sn-1 position of sn-glycerol 3-phosphate to form 1-acyl-sn-glycerol 3-phosphate (lysophosphatidic acid or LPA). The next three steps are localized to the endoplasmic reticulum membrane. The enzyme 1-acyl-sn-glycerol-3-phosphate acyltransferase converts LPA into phosphatidic acid (1,2-diacyl-sn-glycerol 3-phosphate) by esterifying an acyl-group to the sn-2 position of the glycerol backbone. Next, magnesium-dependent phosphatidate phosphatase catalyzes the conversion of phosphatidic acid into diacylglycerol. Last, the enzyme diacylglycerol O-acyltransferase synthesizes triacylglycerol from diacylglycerol and a fatty acyl-CoA.

## Proteins
Glycerol-3-phosphate dehydrogenase [NAD(+)], cytoplasmic (GPD1, Q5EA88); Glycerol-3-phosphate dehydrogenase [NAD(+)], cytoplasmic (GPD1, Q2HJE6); Glycerol-3-phosphate acyltransferase; 1-acyl-sn-glycerol-3-phosphate acyltransferase

## Genes in the diagram
GPAM, AGPAT1, LPIN1, DGAT1

## Metabolites
Arachidonyl-CoA; Coenzyme A; DG(24:1(15Z)/24:1(15Z)/0:0); Dihydroxyacetone phosphate; Glycerol 3-phosphate; Hydrogen Ion; LysoPA(24:1(15Z)/0:0); NAD; NADH; Nervonoyl-CoA; PA(24:1(15Z)/24:1(15Z)); Phosphate; TG(24:1(15Z)/24:1(15Z)/20:4(5Z,8Z,11Z,14Z)); Water

## Reactions among these elements
1. Dihydroxyacetone phosphate + NADH => Glycerol 3-phosphate + NAD; catalyst: Glycerol-3-phosphate dehydrogenase [NAD(+)], cytoplasmic (GPD1)
2. Nervonoyl-CoA + Glycerol 3-phosphate => Coenzyme A + LysoPA(24:1(15Z)/0:0); catalyst: Glycerol-3-phosphate acyltransferase (GNPAT)
3. LysoPA(24:1(15Z)/0:0) + Nervonoyl-CoA => Coenzyme A + PA(24:1(15Z)/24:1(15Z)); catalyst: 1-Acyl-sn-glycerol-3-phosphate acyltransferase (AGPAT1)
4. PA(24:1(15Z)/24:1(15Z)) + Water => DG(24:1(15Z)/24:1(15Z)/0:0) + Phosphate; catalyst: Phosphatidate phosphatase
5. DG(24:1(15Z)/24:1(15Z)/0:0) + Arachidonyl-CoA => TG(24:1(15Z)/24:1(15Z)/20:4(5Z,8Z,11Z,14Z)) + Coenzyme A; catalyst: Diacylglycerol O-acyltransferase